ATP biosynthesis in an organism or community that the file does not name
Subsystem of filtered-Reactions.tbl (DriesClose/Validation-PaRMMoSaHN), a genome-scale metabolic model of an organism or community that the file does not name. It holds 3 reactions and 15 genes.

- H2O + ATP -> H+ + ADP + Phosphate in the cytosol. ATP phosphohydrolase (protein-secreting) (EC 7.1.2.2, 3.6.3.14), encoded by (OCPOBL_09845 and (OCPOBL_09855 or OCPOBL_16515 or OCPOBL_17580)) or OCPOBL_00865 or OCPOBL_02405 or OCPOBL_08825 or OCPOBL_08865 or OCPOBL_10145 or OCPOBL_10250 or OCPOBL_15060 or OCPOBL_16585 or OCPOBL_17610 or OCPOBL_24370 or OCPOBL_25310. KEGG R00086; MetaNetX MNXR96131.
- ADP [cytosol] + Phosphate [cytosol] + 4 H+ [extracellular space] -> 3 H+ [cytosol] + H2O [cytosol] + ATP [cytosol]. F(1)-ATPase (EC 7.1.2.2, 3.6.3.14), encoded by OCPOBL_09845 and (OCPOBL_09855 or OCPOBL_16515 or OCPOBL_17580). MetaNetX MNXR96136.
- 2 H+ [cytosol] + H2O [cytosol] + ATP [cytosol] -> ADP [cytosol] + Phosphate [cytosol] + 3 H+ [extracellular space]. ATP synthase (three protons for one ATP) (EC 7.1.2.2, 3.6.3.14), encoded by OCPOBL_09845 and (OCPOBL_09855 or OCPOBL_16515 or OCPOBL_17580).